One subsystem of Lactobacillus acetotolerans strain BM-LA14527 (Tjmoutinho/Lactobacillus), a genome-scale metabolic model of Lactobacillus acetotolerans: 3 reactions and 2 genes.
The model file names no subsystems; reactions are grouped by the subsystem or pathway that their identifiers have in BiGG, VMH, KEGG or MetaCyc, so a group may be only a fragment of its pathway.

1. trans-3-Chloro-2-propene-1-ol:NAD+ oxidoreductase, EC 1.1.1.1
   NAD + trans-3-Chloro-2-propene-1-ol <=> NADH + H+ + 3-Chloroallyl aldehyde  (cytosol)
   Genes: 1600_._6_._peg_._721

2. cis-3-Chloro-2-propene-1-ol:NAD+ oxidoreductase, EC 1.1.1.1
   NAD + cis-3-Chloro-2-propene-1-ol <=> NADH + H+ + cis-3-Chloroallyl aldehyde  (cytosol)
   Genes: 1600_._6_._peg_._721

3. dichloromethane chloride-lyase (adding H2O; chloride-hydrolysing; formaldehyde-forming), EC 4.5.1.3
   H2O + Dichloromethane <=> Formaldehyde + 2 H+ + 2 Cl-  (cytosol)
   Genes: 1600_._6_._peg_._1449

Subsystem: Chloroalkane and chloroalkene degradation